One subsystem of 1121364.3 (emmamglass/ProbioticsAndWomensHealth), a genome-scale metabolic model of Corynebacterium massiliense DSM 45435: 12 reactions and 12 genes.
The model file names no subsystems; reactions are grouped by the subsystem or pathway that their identifiers have in BiGG, VMH, KEGG or MetaCyc, so a group may be only a fragment of its pathway.
Identifiers like hyd:PK28_10660 are KEGG genes, often of other species, which seem to stand in for this genome's matching genes.

1. beta-D-Glucose 1-phosphate 1,6-phosphomutase, EC 5.4.2.6
   beta-D-Glucose 1-phosphate <=> beta-D-Glucose 6-phosphate  (cytosol)
   Genes: hyd:PK28_10660

2. D-Glucoside glucohydrolase, EC 3.2.1.21
   D-Glucoside + H2O <=> ROH + D-Glucose  (cytosol)
   Genes: mfol:DXT68_14260

3. Cellobiose Glucohydrolase, EC 3.2.1.21
   CELB + H2O <=> 2 beta-D-Glucose  (cytosol)
   Genes: mfol:DXT68_14260

4. Udpglucose:D-Glucose-6-Phosphate 1-Alpha-D-Glucosyltransferase, Nucleus, EC 2.4.1.15
   UDP-glucose + 6-O-phosphonato-alpha-D-glucopyranose <=> UDP + Trehalose 6-phosphate  (cytosol)
   Genes: ccj:UL81_09835

5. R06228, EC 3.1.3.12
   Trehalose 6-phosphate + H2O <=> TRHL + Phosphate  (cytosol)
   Genes: ccj:UL81_09845

6. rxn11965, EC 2.7.1.69
   TRHL + Protein N-pros-phosphohistidine <=> Trehalose 6-phosphate + Protein histidine  (cytosol)
   Genes: pxl:BS614_16635

7. maltose glucohydrolase, EC 3.2.1.20
   Maltose + H2O <=> 2 ALPHA-D-GLUCOSE  (cytosol)
   Genes: dco:SAMEA4475696_1400

8. R06088, EC 3.2.1.20, 3.2.1.26, 3.2.1.48
   H2O + Sucrose <=> FRUCTOSE + ALPHA-D-GLUCOSE  (cytosol)
   Genes: dco:SAMEA4475696_1400 or csp:WM42_0374

9. Adenosine Diphosphate Glucose Pyrophosphorylase, EC 2.7.7.27
   ATP + Glucose-1-phosphate => ADPglucose + PPi  (cytosol)
   Genes: csx:CSING_05495

10. 1,4-alpha-D-Glucan:orthophosphate alpha-D-glucosyltransferase, EC 2.4.1.1
   Amylose + Glucose-1-phosphate <=> Starch + Phosphate  (cytosol)
   Genes: car:cauri_1611 or mick:B1A86_00005805 or cstr:CBE89_04290

11. Beta-Fructofuranosidase, EC 3.2.1.26
   6-Phosphosucrose + H2O <=> D-glucose-6-phosphate + D-Fructose  (cytosol)
   Genes: csp:WM42_0374

12. UDP glucuronic epimerase, EC 5.1.3.6
   UDPglucuronate <=> UDPgalacturonate  (cytosol)
   Genes: deo:CAY53_10930

Genes: hyd:PK28_10660, mfol:DXT68_14260, ccj:UL81_09845, ccj:UL81_09835, pxl:BS614_16635, dco:SAMEA4475696_1400, csp:WM42_0374, csx:CSING_05495, car:cauri_1611, mick:B1A86_00005805, cstr:CBE89_04290, deo:CAY53_10930

Subsystem: Starch and sucrose metabolism